Fluorobenzoate degradation in Parvibaculum lavamentivorans (strain DS-1 / DSM 13023 / NCIMB 13966)
Subsystem of Path2Models BMID000000141938, a genome-scale metabolic model of Parvibaculum lavamentivorans (strain DS-1 / DSM 13023 / NCIMB 13966). It holds 7 reactions and 4 genes.
The model assigns no subsystems; reactions are grouped by the KEGG pathway of their KEGG reaction, so a group may be only a fragment of its pathway. Arrows are two-way because the pipeline did not curate directions.

- H2O + 4-Fluoromuconolactone <=> 2 H(+) + maleylacetate + fluoride in the intracellular. 4-fluoromuconolactone lactonohydrolase (EC 3.1.1.45), encoded by Plav_1266 or Plav_2252.
- H2O + 5-Fluoromuconolactone <=> 2 H(+) + maleylacetate + fluoride in the intracellular. 5-fluoromuconolactone lactonohydrolase (EC 3.1.1.45), encoded by Plav_1266 or Plav_2252.
- H(+) + NADH(2-) + dioxygen + 3-fluorobenzoate <=> NAD(+) + 5-Fluorocyclohexadiene-cis,cis-1,2-diol-1-carboxylate in the intracellular. 3-fluorobenzoate,NADH:oxygen oxidoreductase (1,2-hydroxylating) (EC 1.14.12.10), encoded by Plav_1761 or Plav_1762.
- H(+) + NADH(2-) + dioxygen + 4-fluorobenzoate <=> NAD(+) + 4-Fluorocyclohexadiene-cis,cis-1,2-diol-1-carboxylate in the intracellular. 4-fluorobenzoate,NADH:oxygen oxidoreductase (1,2-hydroxylating) (EC 1.14.12.10), encoded by Plav_1761 or Plav_1762.
- H(+) + NADH(2-) + dioxygen + 2-fluorobenzoate <=> NAD(+) + 2-Fluorocyclohexadiene-cis,cis-1,2-diol-1-carboxylate in the intracellular. 2-fluorobenzoate,NADH:oxygen oxidoreductase (1,2-hydroxylating) (EC 1.14.12.10), encoded by Plav_1761 or Plav_1762.
- H(+) + NADH(2-) + dioxygen + 2-fluorobenzoate <=> NAD(+) + 6-Fluorocyclohexadiene-cis,cis-1,2-diol-1-carboxylate in the intracellular. 2-fluorobenzoate,NADH:oxygen oxidoreductase (1,2-hydroxylating) (EC 1.14.12.10), encoded by Plav_1761 or Plav_1762.
- H(+) + NADH(2-) + dioxygen + 3-fluorobenzoate <=> NAD(+) + 3-Fluorocyclohexadiene-cis,cis-1,2-diol-1-carboxylate in the intracellular. 3-fluorobenzoate,NADH:oxygen oxidoreductase (1,2-hydroxylating) (EC 1.14.12.10), encoded by Plav_1761 or Plav_1762.

Genes: Plav_1266, Plav_2252, Plav_1761, Plav_1762